Path2Models BMID000000142447: Reactions with no subsystem (part 3 of 3)
Organism: Chlamydia trachomatis F/SW4
363 reactions and 149 genes.

255. MNXR61970_i, EC 2.4.1.18
   alpha-D-glucose <-> glycogen  (intracellular)
   Genes: MetaCyc_GJU4_924_MONOMER

256. MNXR37145_i, EC 2.4.1.1
   alpha-maltotetraose + alpha-D-glucose 1-phosphate(2-) <-> glycogen + phosphate  (intracellular)
   Genes: MetaCyc_GJU4_262_MONOMER

257. MNXR61973_i, EC 2.4.1.1
   limit dextrin + alpha-D-glucose 1-phosphate(2-) <-> glycogen + phosphate  (intracellular)
   Genes: MetaCyc_GJU4_262_MONOMER

258. MNXR22483_i, EC 2.4.1.25
   a long-linear glucan + alpha-D-glucose <-> a short glucan  (intracellular)
   Genes: MetaCyc_GJU4_91_MONOMER

259. MNXR62566_i, EC 2.4.1.25
   linear maltodextrin + alpha-D-glucose <-> linear maltodextrin + beta-maltose  (intracellular)
   Genes: MetaCyc_GJU4_91_MONOMER

260. 1,4-alpha-D-Glucan:orthophosphate alpha-D-glucosyltransferase, EC 2.4.1.1
   linear maltodextrin + phosphate <-> linear maltodextrin + alpha-D-glucose 1-phosphate(2-)  (intracellular)
   Genes: MetaCyc_GJU4_262_MONOMER

261. MNXR37560_i, EC 2.4.1.1
   a linear malto-oligosaccharide + phosphate <-> a linear malto-oligosaccharide + alpha-D-glucose 1-phosphate(2-)  (intracellular)
   Genes: MetaCyc_GJU4_262_MONOMER

262. MNXR39737_i, EC 2.4.1.1
   alpha-maltotriose + alpha-D-glucose 1-phosphate(2-) <-> alpha-maltotetraose + phosphate  (intracellular)
   Genes: MetaCyc_GJU4_262_MONOMER

263. MNXR39730_i, EC 2.4.1.25
   beta-D-glucose + alpha-maltotetraose <-> alpha-maltotriose + beta-maltose  (intracellular)
   Genes: MetaCyc_GJU4_91_MONOMER

264. MNXR39733_i
   beta-D-glucose + alpha-maltoheptaose <-> alpha-maltohexaose + beta-maltose  (intracellular)
   Genes: MetaCyc_GJU4_91_MONOMER

265. MNXR39720_i, EC 3.2.1.20
   H2O + alpha-maltotriose <-> beta-maltose + alpha-D-glucose  (intracellular)

266. MNXR61972_i, EC 2.4.1.21
   ADP + alpha-D-glucose <-> ADP-D-glucose + alpha-D-glucose  (intracellular)
   Genes: MetaCyc_GJU4_848_MONOMER

267. MNXR62592_i, EC 2.4.1.25
   alpha-maltotriose + glucan <-> D-glucopyranose + glucan  (intracellular)
   Genes: MetaCyc_GJU4_91_MONOMER

268. MNXR63884_i, EC 3.2.1.33
   H2O + limit dextrin <-> alpha-maltotetraose + a debranched limit dextrin  (intracellular)
   Genes: MetaCyc_GJU4_45_MONOMER

269. MNXR37839_i, EC 2.4.1.1
   alpha-D-glucose 1-phosphate(2-) <-> a debranched limit dextrin + phosphate  (intracellular)
   Genes: MetaCyc_GJU4_262_MONOMER

270. MNXR19762_i, EC 3.2.1.33
   beta-D-glucose + a debranched limit dextrin <-> a limit dextrin with short branches + H2O  (intracellular)

271. MNXR63669_i, EC 2.4.1.25
   limit dextrin <-> a limit dextrin with short branches  (intracellular)
   Genes: MetaCyc_GJU4_91_MONOMER

272. MNXR37629_i, EC 2.4.1.1
   a long-linear glucan + phosphate <-> a long-linear glucan + alpha-D-glucose 1-phosphate(2-)  (intracellular)
   Genes: MetaCyc_GJU4_262_MONOMER

273. MNXR24255_i
   beta-D-ribose <-> aldehydo-D-ribose  (intracellular)

274. MNXR5507_i, EC 3.2.2.-
   H2O + cytidine <-> aldehydo-D-ribose + cytosine  (intracellular)

275. MNXR6175_i, EC 3.2.2.3
   H2O + uridine <-> uracil + aldehydo-D-ribose  (intracellular)

276. MNXR24137_i, EC 3.2.2.27
   uracil + an AP(apurinic or apyrimidinic) site created by glycosylic bond cleavage <-> a DNA with uracil  (intracellular)
   Genes: MetaCyc_GJU4_640_MONOMER

277. MNXR61623_i, EC 2.8.3.9
   acetoacetate + butanoyl-CoA <-> butyrate + acetoacetyl-CoA  (intracellular)

278. MNXR24016_i
   a ThiI sulfur-carrier protein + AMP + a thiocarboxy-adenylated-[ThiS-Protein] <-> a [ThiI sulfur-carrier protein]-S-sulfanylcysteine + a carboxy-adenylated-[ThiS sulfur-carrier protein]  (intracellular)

279. MNXR49832_i, EC 2.8.1.7
   L-cysteine zwitterion + a [ThiI sulfur-carrier protein]-L-cysteine <-> a [ThiI sulfur-carrier protein]-S-sulfanylcysteine + L-alanine zwitterion  (intracellular)
   Genes: MetaCyc_GJU4_272_MONOMER or MetaCyc_GJU4_727_MONOMER or MetaCyc_GJU4_762_MONOMER

280. MNXR24160_i, EC 2.8.1.7
   L-cysteine zwitterion + an L-cysteine desulfurase <-> L-alanine zwitterion + an [L-cysteine desulfurase]-S-sulfanyl-L-cysteine  (intracellular)
   Genes: MetaCyc_GJU4_272_MONOMER or MetaCyc_GJU4_727_MONOMER or MetaCyc_GJU4_762_MONOMER

281. MNXR49618_i
   an L-cysteine desulfurase + S-sulfanyl-[acceptor] <-> an [L-cysteine desulfurase]-S-sulfanyl-L-cysteine + a sulfur acceptor  (intracellular)
   Genes: MetaCyc_GJU4_272_MONOMER or MetaCyc_GJU4_727_MONOMER or MetaCyc_GJU4_762_MONOMER

282. MNXR22265_i
   AMP + an L-cysteine desulfurase + a thiocarboxy-adenylated-[ThiS-Protein] <-> an [L-cysteine desulfurase]-S-sulfanyl-L-cysteine + a carboxy-adenylated-[ThiS sulfur-carrier protein]  (intracellular)

283. MNXR62633_i, EC 2.8.1.7
   H(+) + L-cysteine zwitterion + a sulfur acceptor <-> L-alanine zwitterion + S-sulfanyl-[acceptor]  (intracellular)
   Genes: MetaCyc_GJU4_272_MONOMER or MetaCyc_GJU4_727_MONOMER or MetaCyc_GJU4_762_MONOMER

284. MNXR48354_i, EC 5.4.99.12
   a tRNA pseudouridine38-40 <-> a tRNA uridine38-40  (intracellular)
   Genes: MetaCyc_GJU4_98_MONOMER or MetaCyc_GJU4_110_MONOMER or MetaCyc_GJU4_491_MONOMER

285. MNXR24324_i, EC 3.1.13.1
   AMP + RNase II substrate with no poly-A tail <-> RNase II poly-A substrate mRNA  (intracellular)
   Genes: MetaCyc_GJU4_366_MONOMER or MetaCyc_GJU4_419_MONOMER

286. Formyl-L-methionyl peptide amidohydrolase, EC 3.5.1.88
   H2O + formyl-L-methionyl peptide <-> H(+) + formate + methionyl peptide  (intracellular)
   Genes: MetaCyc_GJU4_373_MONOMER

287. GTP 7,8-8,9-dihydrolase, EC 3.5.4.16
   H2O + GTP <-> H(+) + formate + 7,8-dihydroneopterin 3'-triphosphate(4-)  (intracellular)
   Genes: MetaCyc_GJU4_646_MONOMER

288. MNXR61809_i, EC 3.4.24.57
   H2O + a O-sialoglycoprotein <-> a peptide  (intracellular)
   Genes: MetaCyc_GJU4_206_MONOMER or MetaCyc_GJU4_363_MONOMER

289. MNXR61744_i, EC 3.4.11.18
   H2O + a protein with N-terminal methionine <-> L-methionine zwitterion + a peptide  (intracellular)
   Genes: MetaCyc_GJU4_907_MONOMER

290. MNXR61742_i, EC 3.4.11.15, 3.4.11.20, 3.4.11.21, 3.4.11.3, 3.4.11.6, 3.4.18.1, 3.4.21.-, 3.4.21.1, 3.4.21.10, 3.4.21.100, 3.4.21.102, 3.4.21.103, 3.4.21.106, 3.4.21.107, 3.4.21.108, 3.4.21.109, 3.4.21.112, 3.4.21.117, 3.4.21.118, 3.4.21.12, 3.4.21.19, 3.4.21.2, 3.4.21.20, 3.4.21.25, 3.4.21.26, 3.4.21.3, 3.4.21.34, 3.4.21.35, 3.4.21.36, 3.4.21.37, 3.4.21.39, 3.4.21.4, 3.4.21.48, 3.4.21.49, 3.4.21.50, 3.4.21.53, 3.4.21.57, 3.4.21.59, 3.4.21.61, 3.4.21.62, 3.4.21.63, 3.4.21.64, 3.4.21.65, 3.4.21.66, 3.4.21.67, 3.4.21.70, 3.4.21.71, 3.4.21.76, 3.4.21.78, 3.4.21.79, 3.4.21.80, 3.4.21.81, 3.4.21.82, 3.4.21.90, 3.4.21.91, 3.4.21.92, 3.4.21.93, 3.4.21.94, 3.4.21.96, 3.4.21.97, 3.4.21.99, 3.4.22.1, 3.4.22.10, 3.4.22.15, 3.4.22.16, 3.4.22.2, 3.4.22.25, 3.4.22.27, 3.4.22.3, 3.4.22.30, 3.4.22.31, 3.4.22.32, 3.4.22.33, 3.4.22.34, 3.4.22.35, 3.4.22.37, 3.4.22.38, 3.4.22.39, 3.4.22.41, 3.4.22.42, 3.4.22.43, 3.4.22.44, 3.4.22.46, 3.4.22.47, 3.4.22.48, 3.4.22.50, 3.4.22.51, 3.4.22.52, 3.4.22.6, 3.4.22.67, 3.4.22.7, 3.4.22.8, 3.4.23.1, 3.4.23.12, 3.4.23.16, 3.4.23.18, 3.4.23.19, 3.4.23.2, 3.4.23.20, 3.4.23.21, 3.4.23.22, 3.4.23.23, 3.4.23.24, 3.4.23.25, 3.4.23.26, 3.4.23.28, 3.4.23.29, 3.4.23.3, 3.4.23.30, 3.4.23.31, 3.4.23.32, 3.4.23.34, 3.4.23.40, 3.4.23.41, 3.4.23.42, 3.4.23.44, 3.4.23.47, 3.4.23.49, 3.4.23.5, 3.4.24.1, 3.4.24.11, 3.4.24.12, 3.4.24.15, 3.4.24.17, 3.4.24.18, 3.4.24.20, 3.4.24.21, 3.4.24.22, 3.4.24.23, 3.4.24.24, 3.4.24.25, 3.4.24.26, 3.4.24.27, 3.4.24.28, 3.4.24.29, 3.4.24.30, 3.4.24.31, 3.4.24.33, 3.4.24.34, 3.4.24.35, 3.4.24.36, 3.4.24.37, 3.4.24.38, 3.4.24.39, 3.4.24.40, 3.4.24.41, 3.4.24.42, 3.4.24.43, 3.4.24.44, 3.4.24.45, 3.4.24.46, 3.4.24.47, 3.4.24.48, 3.4.24.49, 3.4.24.50, 3.4.24.51, 3.4.24.52, 3.4.24.53, 3.4.24.54, 3.4.24.6, 3.4.24.60, 3.4.24.61, 3.4.24.62, 3.4.24.63, 3.4.24.65, 3.4.24.66, 3.4.24.67, 3.4.24.69, 3.4.24.72, 3.4.24.73, 3.4.24.74, 3.4.24.78, 3.4.24.81, 3.4.24.83, 3.4.24.85, 3.4.25.1, 5.3.4.1
   protein polypeptide chain <-> a peptide  (intracellular)
   Genes: MetaCyc_GJU4_76_MONOMER or MetaCyc_GJU4_300_MONOMER or MetaCyc_GJU4_746_MONOMER or MetaCyc_GJU4_857_MONOMER or MetaCyc_GJU4_876_MONOMER or MetaCyc_GJU4_364_MONOMER or MetaCyc_GJU4_829_MONOMER

291. MNXR61741_i, EC 3.4.11.-, 3.4.11.13, 3.4.11.22, 3.4.11.23
   H2O + protein polypeptide chain <-> an L-amino acid + a peptide  (intracellular)
   Genes: MetaCyc_GJU4_48_MONOMER

292. MNXR36926_i, EC 3.4.13.9
   L-proline + an L-amino acid <-> a dipeptide with proline at carboxy terminal + H2O  (intracellular)
   Genes: MetaCyc_GJU4_605_MONOMER

293. MNXR61739_i, EC 3.4.11.1, 3.4.11.14, 3.4.11.16, 3.4.11.9, 3.4.16.5, 3.4.17.1, 3.4.17.18, 3.4.17.19
   H2O + a peptide <-> an L-amino acid + a peptide  (intracellular)
   Genes: MetaCyc_GJU4_48_MONOMER

294. MNXR61786_i, EC 3.4.21.89
   H2O + a peptide with a leader sequence <-> a leader sequence + a peptide  (intracellular)
   Genes: MetaCyc_GJU4_21_MONOMER

295. MNXR61807_i, EC 3.4.24.-, 3.4.24.55, 3.4.24.76, 3.4.24.77
   H2O + protein polypeptide chain <-> a peptide  (intracellular)
   Genes: MetaCyc_GJU4_76_MONOMER or MetaCyc_GJU4_857_MONOMER

296. MNXR61783_i, EC 3.4.21.83, 3.4.24.16, 3.4.24.70
   oligopeptide <-> a peptide  (intracellular)
   Genes: MetaCyc_GJU4_76_MONOMER or MetaCyc_GJU4_857_MONOMER

297. MNXR61806_i, EC 3.4.24.32, 3.5.1.28
   H2O + peptidoglycan <-> N-acetylmuramate + a peptide  (intracellular)
   Genes: MetaCyc_GJU4_282_MONOMER

298. MNXR24228_i, EC 3.5.1.28
   GlcNAc-1,6-anhMurNAc-L-Ala-γ-D-Glu-DAP-D-Ala + H2O <-> N-acetyl-β-D-glucosamine(anhydrous)-N-acetylmuramate + L-alanyl-gamma-D-glutamyl-meso-diaminopimelate-D-alanine  (intracellular)
   Genes: MetaCyc_GJU4_282_MONOMER

299. MNXR24194_i, EC 5.99.1.-
   a DNA segment <-> a DNA segment in reverse orientation  (intracellular)
   Genes: MetaCyc_GJU4_685_MONOMER or MetaCyc_GJU4_922_MONOMER

300. MNXR21182_i
   4 H2O + 2 a peptidoglycan dimer (mycobacteria) <-> H(+) + a peptidoglycan with D,D cross-links (mycobacteria) + 4 D-alanine zwitterion + ω, mono-trans,octa-cis-decaprenyl diphosphate  (intracellular)

301. MNXR21372_i, EC 2.4.1.-
   H(+) + ω, mono-trans,octa-cis-decaprenyl diphosphate + a peptidoglycan dimer (mycobacteria) <-> 2 N-acetylglucosamine--N-acetylmuramyl-(pentapeptide) pyrophosphoryl-decaprenol  (intracellular)

302. MNXR62270_i, EC 2.4.1.227
   H(+) + N-acetylglucosamine--N-acetylmuramyl-(pentapeptide) pyrophosphoryl-decaprenol + UDP <-> N-acetylmuramoyl-pentapeptide-diphospho-decaprenol + UDP-N-acetyl-alpha-D-glucosamine(2-)  (intracellular)
   Genes: MetaCyc_GJU4_810_MONOMER

303. MNXR62269_i, EC 2.7.8.-
   UDP-N-acetylmuramoyl-L-alanyl-D-glutamyl-6-carboxy-L-lysyl-D-alanyl-D-alanine + trans,octacis-decaprenyl phosphate <-> N-acetylmuramoyl-pentapeptide-diphospho-decaprenol + UMP(2-)  (intracellular)
   Genes: MetaCyc_GJU4_806_MONOMER

304. RXN-14025
   UMP(2-) + H2O <-> uridine + phosphate  (intracellular)
   Genes: MetaCyc_GJU4_229_MONOMER

305. MNXR37391_i, EC 2.7.8.13
   ditrans,octacis-undecaprenyl phosphate + UDP-N-acetylmuramoyl-L-alanyl-γ-D-glutamyl-L-lysyl-D-alanine <-> N-acetylmuramoyl-L-alanyl-γ-D-glutamyl-L-lysyl- D-alanyl-diphosphoundecaprenol + UMP(2-)  (intracellular)
   Genes: MetaCyc_GJU4_806_MONOMER

306. MNXR36198_i, EC 2.7.8.13
   UDP-N-acetylmuramoyl-L-alanyl-gamma-D-glutamyl-L-lysyl-D-alanyl-D-alanine(3-) + ditrans,octacis-undecaprenyl phosphate <-> undecaprenyldiphosphonato-N-acetylmuramoyl-L-alanyl-D-gamma-glutamyl-L-lysyl-D-alanyl-D-alanine + UMP(2-)  (intracellular)
   Genes: MetaCyc_GJU4_806_MONOMER

307. MNXR14429_i, EC 3.1.3.2, 3.6.1.29, 3.6.1.5
   H(+) + 2 H(+) + UMP(2-) + 2 phosphate <-> UTP (3-) + 2 H2O  (intracellular)

308. MNXR21181_i
   4 H2O + 2 a peptidoglycan dimer (mycobacteria) <-> H(+) + a peptidoglycan with L,D cross-links (mycobacteria) + 4 D-alanine zwitterion + ω, mono-trans,octa-cis-decaprenyl diphosphate  (intracellular)

309. UDP-N-acetylmuramoyl-L-alanyl-D-glutamyl-6-carboxy-L-lysyl-D-alanyl-D-alanine carboxypeptidase, EC 3.4.17.8
   D-alanine zwitterion + UDP-N-acetylmuramoyl-L-alanyl-D-glutamyl-meso-2,6-diaminoheptanedioate-D-alanine(4-) <-> UDP-N-acetylmuramoyl-L-alanyl-D-glutamyl-6-carboxy-L-lysyl-D-alanyl-D-alanine + H2O  (intracellular)
   Genes: MetaCyc_GJU4_582_MONOMER

310. MNXR62278_i, EC 3.4.16.4
   H(+) + a peptidoglycan with D,D cross-link (S. aureus) + 4 D-alanine zwitterion + Undecaprenyl diphosphate <-> 2 a peptidoglycan dimer (S. aureus) + 3 H2O  (intracellular)
   Genes: MetaCyc_GJU4_582_MONOMER

311. MNXR62348_i, EC 3.4.16.4
   a peptidoglycan dimer (meso-diaminopimelate containing) + 2 H2O <-> a peptidoglycan with D,D cross-links (meso-diaminopimelate containing) + 2 D-alanine zwitterion + Undecaprenyl diphosphate  (intracellular)
   Genes: MetaCyc_GJU4_582_MONOMER

312. MNXR62358_i, EC 3.4.16.4
   H(+) + a peptidoglycan with D,D cross-link (E. faecium) + 4 D-alanine zwitterion + Undecaprenyl diphosphate <-> 2 a peptidoglycan dimer (E. faeciums) + 3 H2O  (intracellular)
   Genes: MetaCyc_GJU4_582_MONOMER

313. MNXR19851_i, EC 3.4.16.4
   D-alanine zwitterion + a N-acetylglucosamine--N-acetylmuramyl-(tetrapeptide) pyrophosphoryl-undecaprenol <-> a lipid II + H2O  (intracellular)
   Genes: MetaCyc_GJU4_582_MONOMER

314. MNXR35070_i, EC 3.4.17.14
   D-alanine zwitterion + UDP-N-acetylmuramoyl-L-alanyl-γ-D-glutamyl-L-lysyl-D-alanine <-> UDP-N-acetylmuramoyl-L-alanyl-gamma-D-glutamyl-L-lysyl-D-alanyl-D-alanine(3-) + H2O  (intracellular)
   Genes: MetaCyc_GJU4_582_MONOMER

315. MNXR26369_i, EC 6.3.2.10
   H(+) + UDP-N-acetylmuramoyl-L-alanyl-gamma-D-glutamyl-L-lysyl-D-alanyl-D-alanine(3-) + ADP + phosphate <-> ATP + D-alanyl-D-alanine + UDP-N-acetylmuramoyl-L-alanyl-D-gamma-glutamyl-L-lysine(3-)  (intracellular)
   Genes: MetaCyc_GJU4_805_MONOMER

316. MNXR61525_i, EC 2.4.1.129
   undecaprenyldiphosphonato-N-acetyl-(N-acetylglucosaminyl)muramoyl-L-alanyl-gamma-D-glutamyl-L-lysyl-D-alanyl-D-alanine + peptidoglycan <-> peptidoglycan + Undecaprenyl diphosphate  (intracellular)

317. MNXR61699_i, EC 3.2.1.17
   H2O + peptidoglycan <-> N-acetyl-D-glucosamine + a peptidoglycan with cleaved N-acetyl-glucosamine  (intracellular)
   Genes: MetaCyc_GJU4_808_MONOMER

318. MNXR63920_i, EC 2.4.1.129
   H(+) + a peptidoglycan dimer (meso-diaminopimelate containing) + Undecaprenyl diphosphate <-> 2 N-acetylmuramoyl-L-alanyl-D-glutamyl-meso-2,6-diaminopimelyl-D-alanyl-D-alanine-diphosphoundecaprenyl-N-acetylglucosamine  (intracellular)
   Genes: MetaCyc_GJU4_284_MONOMER

319. RXN-14026
   CMP + H2O <-> cytidine + phosphate  (intracellular)
   Genes: MetaCyc_GJU4_229_MONOMER

320. MNXR19655_i, EC 3.1.22.4
   DNA combined with exogenous DNA to form a recombinational junction <-> resolution of recombinational junction formation of two intact strands  (intracellular)
   Genes: MetaCyc_GJU4_193_MONOMER

321. MNXR61689_i, EC 3.2.1.14
   H2O + chitin <-> chitodextrin  (intracellular)
   Genes: MetaCyc_GJU4_131_MONOMER

322. MNXR62644_i, EC 3.2.1.14
   H2O + chitodextrin <-> beta-D-GlcpNAc-(1->4)-beta-D-GlcpNAc-(1->4)-beta-D-GlcpNAc  (intracellular)
   Genes: MetaCyc_GJU4_131_MONOMER

323. MNXR62643_i, EC 3.2.1.14
   H2O + chitodextrin <-> N,N'-diacetylchitobiose  (intracellular)
   Genes: MetaCyc_GJU4_131_MONOMER

324. MNXR37580_i, EC 3.2.1.-
   H2O + chitin <-> N,N'-diacetylchitobiose  (intracellular)
   Genes: MetaCyc_GJU4_131_MONOMER

325. MNXR62606_i, EC 3.1.1.29
   H2O + Asn-tRNA(Asn) <-> 2 H(+) + L-asparagine zwitterion + tRNA(Asn)  (intracellular)
   Genes: MetaCyc_GJU4_851_MONOMER

326. MNXR61873_i, EC 3.1.1.29
   H2O + N-substituted aminoacyl-tRNA <-> an N-substituted amino acid + polynucleotide  (intracellular)
   Genes: MetaCyc_GJU4_851_MONOMER

327. MNXR63873_i, EC 2.7.7.-
   single-stranded DNA <-> a short RNA Segment  (intracellular)
   Genes: MetaCyc_GJU4_843_MONOMER

328. MNXR20038_i, EC 5.3.4.1
   a protein with correct disulfide bonds <-> a protein with incorrect disulfide bonds  (intracellular)
   Genes: MetaCyc_GJU4_829_MONOMER

329. Adenosine 3',5'-bisphosphate 3'-phosphohydrolase, EC 3.1.3.7
   H2O + adenosine 3',5'-bisphosphate <-> AMP + phosphate  (intracellular)
   Genes: MetaCyc_GJU4_823_MONOMER

330. MNXR2316_i, EC 6.3.3.2
   (6R)-5,10-methenyltetrahydrofolate + ADP + phosphate <-> (6S)-5-formyltetrahydrofolate(2-) + ATP  (intracellular)

331. MNXR20037_i, EC 5.3.3.14
   a cis-Δ3-decenoyl-[acp] <-> a trans-Δ2-decenoyl-[acp]  (intracellular)

332. MNXR9199_i, EC 5.4.99.22
   a pseudouridine2605 in 23S rRNA <-> a 23S rRNA uridine2605  (intracellular)
   Genes: MetaCyc_GJU4_695_MONOMER or MetaCyc_GJU4_764_MONOMER

333. MNXR9881_i, EC 3.6.1.5
   2 H2O + CTP(3-) <-> H(+) + 2 H(+) + CMP + 2 phosphate  (intracellular)

334. MNXR63871_i
   ADP + single-stranded DNA + phosphate <-> a supercoiled duplex DNA + ATP  (intracellular)
   Genes: MetaCyc_GJU4_528_MONOMER or MetaCyc_GJU4_586_MONOMER or MetaCyc_GJU4_749_MONOMER

335. MNXR20028_i, EC 4.2.99.18
   a 3'-terminal unsaturated sugar + a 5'-phosphopolynucleotide <-> a DNA containing abasic site  (intracellular)
   Genes: MetaCyc_GJU4_737_MONOMER

336. MNXR61838_i, EC 5.99.1.3
   ATP + double-stranded DNA <-> a negatively supercoiled DNA + ADP + phosphate  (intracellular)
   Genes: MetaCyc_GJU4_198_MONOMER or MetaCyc_GJU4_199_MONOMER or MetaCyc_GJU4_697_MONOMER or MetaCyc_GJU4_698_MONOMER

337. MNXR20040_i, EC 5.99.1.2
   a negatively supercoiled DNA <-> a relaxed DNA  (intracellular)
   Genes: MetaCyc_GJU4_678_MONOMER

338. MNXR9193_i, EC 5.4.99.28
   a tRNA pseudouridine32 <-> a tRNA uridine32  (intracellular)
   Genes: MetaCyc_GJU4_695_MONOMER

339. MNXR9197_i, EC 5.4.99.20
   a 23S rRNA pseudouridine2457 <-> a 23S rRNA uridine2457  (intracellular)
   Genes: MetaCyc_GJU4_695_MONOMER

340. MNXR21745_i, EC 5.4.99.24
   a 23S rRNA pseudouridine955/2504/2580 <-> a 23S rRNA uridine955/2504/2580  (intracellular)
   Genes: MetaCyc_GJU4_695_MONOMER

341. MNXR9198_i, EC 5.4.99.21
   a 23S rRNA pseudouridine2604 <-> a uridine2604 in 23S rRNA  (intracellular)
   Genes: MetaCyc_GJU4_695_MONOMER

342. MNXR21744_i, EC 5.4.99.23
   a 23S rRNA pseudouridine1911/1915/1917 <-> a 23S rRNA uridine1911/1915/1917  (intracellular)
   Genes: MetaCyc_GJU4_695_MONOMER

343. MNXR63859_i, EC 3.1.11.5
   double-stranded DNA <-> a 5'-phosphooligonucleotide  (intracellular)
   Genes: MetaCyc_GJU4_34_MONOMER or MetaCyc_GJU4_674_MONOMER or MetaCyc_GJU4_675_MONOMER or MetaCyc_GJU4_687_MONOMER

344. MNXR19648_i, EC 3.1.21.2
   an AP(apurinic or apyrimidinic) site created by glycosylic bond cleavage <-> AP site removed from DNA  (intracellular)
   Genes: MetaCyc_GJU4_658_MONOMER

345. MNXR62226_i, EC 4.1.2.25
   glycolaldehyde + 2-amino-6-(hydroxymethyl)-7,8-dihydropteridin-4-ol <-> 7,8-dihydromonapterin  (intracellular)
   Genes: MetaCyc_GJU4_647_MONOMER

346. MNXR20621_i, EC 1.11.1.7
   2 H2O + 2 a phenoxyl radical of a phenolic donor <-> a phenolic donor + hydrogen peroxide  (intracellular)
   Genes: MetaCyc_GJU4_634_MONOMER

347. MNXR49336_i, EC 5.2.1.8
   peptidylproline (ω = 180) <-> peptidylproline (ω = 0)  (intracellular)
   Genes: MetaCyc_GJU4_572_MONOMER

348. MNXR62026_i, EC 2.1.2.9
   (6S)-5,6,7,8-tetrahydrofolate + N-formylmethionyl-tRNA(fMet) <-> 10-formyltetrahydrofolate(2-) + L-methionyl-tRNA(fMet)  (intracellular)
   Genes: MetaCyc_GJU4_561_MONOMER

349. MNXR63856_i
   sn-glycerol 1-phosphate(2-) + a diacylglycerol prolipoprotein <-> a prolipoprotein + sn-glycerol 3-phosphate(2-)  (intracellular)
   Genes: MetaCyc_GJU4_266_MONOMER

350. RXN-13805
   hexadecanedioyl-CoA: C37H60N7O19P3S + sn-glycerol 3-phosphate(2-) <-> CoA + 1-C16:0-DCA-2-LPA: C19H35O9P  (intracellular)
   Genes: MetaCyc_GJU4_858_MONOMER

351. 2'-Deoxyribonucleoside diphosphate:oxidized-thioredoxin 2'-oxidoreductase, EC 1.17.4.1
   thioredoxin + ribonucleoside diphosphate <-> thioredoxin disulfide + H2O + 2'-deoxyribonucleoside diphosphate  (intracellular)
   Genes: MetaCyc_GJU4_880_MONOMER or MetaCyc_GJU4_881_MONOMER

352. MNXR64198_i
   thioredoxin <-> thioredoxin disulfide + 2 e(-)  (intracellular)

353. MNXR63926_i, EC 1.11.1.15
   thioredoxin + alkyl hydroperoxide <-> thioredoxin disulfide + H2O + a primary alcohol  (intracellular)
   Genes: MetaCyc_GJU4_634_MONOMER

354. MNXR61450_i, EC 1.11.1.15
   [protein]-disulfide + H2O + a primary alcohol <-> alkyl hydroperoxide + 2 peptidyl-cysteine  (intracellular)
   Genes: MetaCyc_GJU4_634_MONOMER

355. MNXR5040_i, EC 1.11.1.16
   thioredoxin + hydrogen peroxide <-> thioredoxin disulfide + 2 H2O  (intracellular)
   Genes: MetaCyc_GJU4_634_MONOMER

356. MNXR20822_i, EC 2.3.1.-
   a (R)-3-hydroxycerotoyl-[acp] <-> a trans-hexacos-2-enoyl-[acp] + H2O  (intracellular)

357. MNXR24544_i, EC 2.3.1.-
   a (R)-3-hydroxylignoceroyl-[acp] <-> a trans-tetracos-2-enoyl-[acp] + H2O  (intracellular)

358. MNXR24494_i, EC 2.3.1.-
   a (R)-3-hydroxyarachidoyl-[acp] <-> a trans-eicos-2-enoyl-[acp] + H2O  (intracellular)

359. BIOMASS_REACTION
   glycine + L-tyrosine zwitterion + L-aspartate(1-) + L-lysinium(1+) + L-threonine zwitterion + L-isoleucine zwitterion + L-leucine zwitterion + L-valine zwitterion + L-argininium(1+) + L-asparagine zwitterion + glutamate(1-) + L-glutamine zwitterion + L-proline + L-histidine zwitterion + L-alanine zwitterion + L-serine + L-cysteine zwitterion + L-methionine zwitterion + L-phenylalanine + L-tryptophan zwitterion + AMP + GMP(3-) + CMP + UMP(2-) + dAMP + dGMP(2-) + dCMP(2-) + dTMP + glycogen + ATP -> ADP + phosphate + biomass  (biomass)

360. MNXR19827_i, EC 3.4.11.-, 3.4.11.2, 3.4.21.-
   polypeptide <-> 2 polypeptide  (intracellular)
   Genes: MetaCyc_GJU4_876_MONOMER

361. MNXR63367_i, EC 2.4.1.11
   a glucosylated glycogenin + UDP <-> a glucosylated glycogenin + UDP-D-glucose(2-)  (intracellular)
   Genes: MetaCyc_GJU4_848_MONOMER

362. Phosphoprotein phosphohydrolase, EC 3.1.3.16
   H2O + a phosphoprotein <-> protein polypeptide chain + phosphate  (intracellular)
   Genes: MetaCyc_GJU4_273_MONOMER

363. ATP:protein phosphotransferase, EC 2.7.1.13, 2.7.11.1, 2.7.11.10, 2.7.11.11, 2.7.11.12, 2.7.11.13, 2.7.11.17, 2.7.11.21, 2.7.11.22, 2.7.11.24, 2.7.11.25, 2.7.11.30, 2.7.11.8, 2.7.11.9, 2.7.12.1, 2.7.12.2
   ATP + protein polypeptide chain <-> a phosphoprotein + ADP  (intracellular)
   Genes: MetaCyc_GJU4_150_MONOMER or MetaCyc_GJU4_315_MONOMER or MetaCyc_GJU4_710_MONOMER